# Cardiolipin Biosynthesis CL(i-12:0/i-20:0/i-20:0/i-13:0) (SMP0053906, PW054814)

Organism: Homo sapiens
Category: Disease

## Summary
Cardiolipin (CL) is an important component of the inner mitochondrial membrane where it constitutes about 20% of the total lipid composition. It is essential for the optimal function of numerous enzymes that are involved in mitochondrial energy metabolism. (Wikipedia) Cardiolipin biosynthesis occurs mainly in the mitochondria, but there also exists an alternative synthesis route for CDP-diacylglycerol that takes place in the endoplasmic reticulum. This second route may supplement this pathway. All membrane-localized enzymes are coloured dark green in the image. First, dihydroxyacetone phosphate (or glycerone phosphate) from glycolysis is used by the cytosolic enzyme glycerol-3-phosphate dehydrogenase [NAD(+)] to synthesize sn-glycerol 3-phosphate. Second, the mitochondrial outer membrane enzyme glycerol-3-phosphate acyltransferase esterifies an acyl-group to the sn-1 position of sn-glycerol 3-phosphate to form 1-acyl-sn-glycerol 3-phosphate (lysophosphatidic acid or LPA). Third, the enzyme 1-acyl-sn-glycerol-3-phosphate acyltransferase converts LPA into phosphatidic acid (PA or 1,2-diacyl-sn-glycerol 3-phosphate) by esterifying an acyl-group to the sn-2 position of the glycerol backbone. PA is then transferred to the inner mitochondrial membrane to continue cardiolipin synthesis. Fourth, magnesium-dependent phosphatidate cytidylyltransferase catalyzes the conversion of PA into CDP-diacylglycerol. Fifth, CDP-diacylglycerol--glycerol-3-phosphate 3-phosphatidyltransferase synthesizes phosphatidylglycerophosphate (PGP). Sixth, phosphatidylglycerophosphatase and protein-tyrosine phosphatase dephosphorylates PGP to form phosphatidylglycerol (PG). Last, cardiolipin synthase catalyzes the synthesis of cardiolipin by transferring a phosphatidyl group from a second CDP-diacylglycerol to PG. It requires a divalent metal cation cofactor. Newly synthesized cardiolipins undergo remodeling, a process carried out by the enzyme tafazzin. A mutated tafazzin gene disrupts this post-synthetic remodeling and causes Barth syndrome (BTHS), an X-linked human disease (PMID: 16973164). BTHS patients seem to lack acyl specificity and consequently, many potential cardiolipin species can exist (PMID: 16226238).

## Reactions and transport
1. NADH + Dihydroxyacetone phosphate + Hydrogen Ion => NAD + Glycerol 3-phosphate; enzyme: Glycerol-3-phosphate dehydrogenase [NAD(+)], cytoplasmic (GPD1)
2. Isododecanoyl-CoA + Glycerol 3-phosphate => Coenzyme A + LPA(i-12:0/0:0); enzyme: Glycerol-3-phosphate acyltransferase 1, mitochondrial (GPAM)
3. LPA(i-12:0/0:0) + Isoeicosanoyl-CoA => Coenzyme A + PA(i-12:0/i-20:0); enzyme: 1-acyl-sn-glycerol-3-phosphate acyltransferase epsilon (AGPAT5)
4. Cytidine triphosphate + PA(i-12:0/i-20:0) => CDP-DG(i-12:0/i-20:0) + Pyrophosphate; enzyme: Phosphatidate cytidylyltransferase 2 (CDS2); EC 2.7.7.41
5. CDP-DG(i-12:0/i-20:0) + Glycerol 3-phosphate => Cytidine monophosphate + PGP(i-12:0/i-20:0); enzyme: CDP-diacylglycerol--glycerol-3-phosphate 3-phosphatidyltransferase, mitochondrial (PGS1); EC 2.7.8.5
6. Water + PGP(i-12:0/i-20:0) => Phosphate + PG(i-12:0/i-20:0); enzyme: Phosphatidylglycerophosphatase and protein-tyrosine phosphatase 1 (PTPMT1)
7. CDP-DG(i-20:0/i-13:0) + PG(i-12:0/i-20:0) => Cytidine monophosphate + CL(i-12:0/i-20:0/i-20:0/i-13:0); enzyme: Cardiolipin synthase (CRLS1)

## Linked pathways
Glycolysis via Dihydroxyacetone phosphate

## Proteins
Phosphatidate cytidylyltransferase 2 (CDS2, O95674); Cardiolipin synthase (CRLS1, Q9UJA2); CDP-diacylglycerol--glycerol-3-phosphate 3-phosphatidyltransferase, mitochondrial (PGS1, Q32NB8); Glycerol-3-phosphate acyltransferase 1, mitochondrial (GPAM, Q9HCL2); Glycerol-3-phosphate dehydrogenase [NAD(+)], cytoplasmic (GPD1, P21695); Phosphatidylglycerophosphatase and protein-tyrosine phosphatase 1 (PTPMT1, Q8WUK0); 1-acyl-sn-glycerol-3-phosphate acyltransferase epsilon (AGPAT5, Q9NUQ2)

## Metabolites
CDP-DG(i-12:0/i-20:0); CDP-DG(i-20:0/i-13:0); CL(i-12:0/i-20:0/i-20:0/i-13:0); Coenzyme A; Cytidine monophosphate; Cytidine triphosphate; Dihydroxyacetone phosphate; Glycerol 3-phosphate; Hydrogen Ion; Isododecanoyl-CoA; Isoeicosanoyl-CoA; LPA(i-12:0/0:0); NAD; NADH; PA(i-12:0/i-20:0); PG(i-12:0/i-20:0); PGP(i-12:0/i-20:0); Phosphate; Pyrophosphate; Water

## References
PMID 16678169, PMID 21173190, PMID 22409430, PMID 18238778, PMID 16460752, PMID 24549054, PMID 7772607, PMID 14702039, PMID 17974005